Alternate Carbon Metabolism in an organism or community that the file does not name
Subsystem of bin51.fa_assembly.RAST.mdl (vicru93/Community-scale-metabolic-modelling-in-AD), a genome-scale metabolic model of an organism or community that the file does not name. It holds 8 reactions and 21 genes.
The model file names no subsystems; reactions are grouped by the subsystem or pathway that their identifiers have in BiGG, VMH, KEGG or MetaCyc, so a group may be only a fragment of its pathway.

- H2O + LACT <-> D-Glucose + Galactose in the cytosol. Lactose galactohydrolase (EC 3.2.1.23, 3.2.1.108), encoded by bin51.fa_assembly.RAST.CDS.1093 and bin51.fa_assembly.RAST.CDS.1431 and bin51.fa_assembly.RAST.CDS.199_mRNA and bin51.fa_assembly.RAST.CDS.235 and bin51.fa_assembly.RAST.CDS.1431_mRNA and bin51.fa_assembly.RAST.CDS.199 and bin51.fa_assembly.RAST.CDS.1460 and bin51.fa_assembly.RAST.CDS.1460_mRNA and bin51.fa_assembly.RAST.CDS.235_mRNA and bin51.fa_assembly.RAST.CDS.1093_mRNA.
- H2O + Maltotetraose <-> D-Glucose + Amylotriose in the cytosol. Maltodextrin glucosidase (maltotetraose), encoded by bin51.fa_assembly.RAST.CDS.1054 and bin51.fa_assembly.RAST.CDS.1054_mRNA.
- D-Glucose <-> D-Fructose in the cytosol. D-glucose aldose-ketose-isomerase (EC 5.3.1.5), encoded by bin51.fa_assembly.RAST.CDS.1295.
- H2O + Maltoheptaose <-> D-Glucose + Maltohexaose in the cytosol. Maltodextrin glucosidase (maltoheptaose), encoded by bin51.fa_assembly.RAST.CDS.1054 and bin51.fa_assembly.RAST.CDS.1054_mRNA.
- Maltose + Maltohexaose <-> D-Glucose + Maltoheptaose in the cytosol. Amylomaltase (maltohexaose) (EC 2.4.1.25), encoded by bin51.fa_assembly.RAST.CDS.210 and bin51.fa_assembly.RAST.CDS.210_mRNA.
- Phosphate + Maltohexaose <-> Glucose-1-phosphate + Maltopentaose in the cytosol. Maltodextrin phosphorylase (maltohexaose), encoded by bin51.fa_assembly.RAST.CDS.1059_mRNA and bin51.fa_assembly.RAST.CDS.1059.
- Phosphate + Maltopentaose <-> Glucose-1-phosphate + Maltotetraose in the cytosol. Maltodextrin phosphorylase (maltopentaose), encoded by bin51.fa_assembly.RAST.CDS.1059_mRNA and bin51.fa_assembly.RAST.CDS.1059.
- D-mannose-6-phosphate <-> D-fructose-6-phosphate in the cytosol. D-mannose-6-phosphate aldose-ketose-isomerase (EC 5.3.1.8), encoded by bin51.fa_assembly.RAST.CDS.1456_mRNA and bin51.fa_assembly.RAST.CDS.827_mRNA and bin51.fa_assembly.RAST.CDS.1456 and bin51.fa_assembly.RAST.CDS.827.